One subsystem of Path2Models BMID000000141826, a genome-scale metabolic model of Desulfotomaculum carboxydivorans (strain DSM 14880 / VKM B-2319 / CO-1-SRB): 17 reactions and 25 genes.
The model assigns no subsystems; reactions are grouped by the KEGG pathway of their KEGG reaction, so a group may be only a fragment of its pathway. Arrows are two-way because the pipeline did not curate directions.

- H(+) + pyruvate + D-glyceraldehyde 3-phosphate ⇌ CO(2) + 1-deoxy-D-xylulose 5-phosphate(2-) in the intracellular. 1-Deoxy-D-xylulose-5-phosphate pyruvate-lyase (carboxylating) (EC 2.2.1.7), encoded by Desca_2103 or MetaCyc_GHXC_2178_MONOMER or MetaCyc_GHXC_2635_MONOMER. KEGG R05636.
- H(+) + NADPH + 1-deoxy-D-xylulose 5-phosphate(2-) ⇌ 2-C-methyl-D-erythritol 4-phosphate(2-) + NADP(+) in the intracellular. 1-Deoxy-D-xylulose-5-phosphate isomeroreductase (EC 1.1.1.267), encoded by Desca_1505 or MetaCyc_GHXC_1563_MONOMER. KEGG R05688.
- H(+) + diphosphate(3-) + 4-CDP-2-C-methyl-D-erythritol(2-) ⇌ H(+) + 2-C-methyl-D-erythritol 4-phosphate(2-) + CTP(3-) in the intracellular. CTP: 2-C-Methyl-D-erythritol 4-phosphate cytidylyltransferase (EC 2.7.7.60), encoded by Desca_0181 or MetaCyc_GHXC_202_MONOMER. KEGG R05633.
- Dimethylallyl diphosphate + H2O + NADP(+) ⇌ H(+) + NADPH + 1-hydroxy-2-methyl-2-(E)-butenyl 4-diphosphate in the intracellular. dimethyallyl diphosphate:NADP+ oxidoreductase (EC 1.17.1.2), encoded by Desca_2014 or MetaCyc_GHXC_2089_MONOMER. KEGG R07219.
- H(+) + 2-C-methyl-D-erythritol 2,4-cyclic diphosphate(2-) + 2 reduced ferredoxin ⇌ 2 oxidized ferredoxin + H2O + 1-hydroxy-2-methyl-2-(E)-butenyl 4-diphosphate in the intracellular. (E)-4-hydroxy-3-methylbut-2-en-1-yl-diphosphate:oxidized ferredoxin oxidoreductase (hydrating) (EC 1.17.7.1), encoded by Desca_1503 or MetaCyc_GHXC_1561_MONOMER. KEGG R08689.
- Dimethylallyl diphosphate + H2O + NAD(+) ⇌ H(+) + NADH(2-) + 1-hydroxy-2-methyl-2-(E)-butenyl 4-diphosphate in the intracellular. R08210 (EC 1.17.1.2), encoded by Desca_2014. KEGG R08210.
- H2O + NADP(+) + Isopentenyl diphosphate ⇌ H(+) + NADPH + 1-hydroxy-2-methyl-2-(E)-butenyl 4-diphosphate in the intracellular. isopentenyl-diphosphate:NAD(P)+ oxidoreductase (EC 1.17.1.2), encoded by Desca_2014 or MetaCyc_GHXC_2089_MONOMER. KEGG R05884.
- H2O + NAD(+) + Isopentenyl diphosphate ⇌ H(+) + NADH(2-) + 1-hydroxy-2-methyl-2-(E)-butenyl 4-diphosphate in the intracellular. isopentenyl-diphosphate:NAD+ oxidoreductase (EC 1.17.1.2), encoded by Desca_2014. KEGG R08209.
- H(+) + 4-CDP-2-C-methyl-D-erythritol 2-phosphate + ADP ⇌ 4-CDP-2-C-methyl-D-erythritol(2-) + ATP in the intracellular. ATP:4-(Cytidine 5'-diphospho)-2-C-methyl-D-erythritol 2-phosphotransferase (EC 2.7.1.148), encoded by Desca_0081 or MetaCyc_GHXC_94_MONOMER. KEGG R05634.
- 4-CDP-2-C-methyl-D-erythritol 2-phosphate ⇌ 2-C-methyl-D-erythritol 2,4-cyclic diphosphate(2-) + CMP in the intracellular. 2-Phospho-4-(cytidine 5'-diphospho)-2-C-methyl-D-erythritol CMP-lyase (cyclizing) (EC 4.6.1.12), encoded by Desca_0182 or MetaCyc_GHXC_203_MONOMER. KEGG R05637.
- Dimethylallyl diphosphate ⇌ Isopentenyl diphosphate in the intracellular. Isopentenyl-diphosphate delta3-delta2-isomerase (EC 5.3.3.2), encoded by Desca_2438 or MetaCyc_GHXC_2524_MONOMER. KEGG R01123.
- Dimethylallyl diphosphate + Isopentenyl diphosphate ⇌ Geranyl diphosphate + diphosphate(3-) in the intracellular. GPPSYN-RXN (EC 2.5.1.1, 2.5.1.10, 2.5.1.29), encoded by Desca_2105. KEGG R01658.
- Geranyl diphosphate + Isopentenyl diphosphate ⇌ diphosphate(3-) + Farnesyl diphosphate in the intracellular. Geranyl-diphosphate:isopentenyl-diphosphate geranyltrans-transferase (EC 2.5.1.1, 2.5.1.10, 2.5.1.29), encoded by Desca_2105. KEGG R02003.
- Farnesyl diphosphate + 8 Isopentenyl diphosphate ⇌ 8 diphosphate(3-) + Undecaprenyl diphosphate in the intracellular. (2E,6E)-farnesyl-diphosphate:isopentenyl-diphosphate cistransferase (adding 8 isopentenyl units) (EC 2.5.1.31), encoded by Desca_0946 or Desca_1508 or MetaCyc_GHXC_995_MONOMER or MetaCyc_GHXC_1566_MONOMER. KEGG R06447.
- Farnesyl diphosphate + Isopentenyl diphosphate ⇌ diphosphate(3-) + Geranylgeranyl diphosphate in the intracellular. trans,trans-Farnesyl-diphosphate:isopentenyl-diphosphate farnesyltranstransferase (EC 2.5.1.29), encoded by Desca_2105. KEGG R02061.
- Farnesyl diphosphate + 4 Isopentenyl diphosphate ⇌ 4 diphosphate(3-) + all-trans-Heptaprenyl diphosphate in the intracellular. (2E,6E)-farnesyl-diphosphate:isopentenyl-diphosphate farnesyltranstransferase (adding 4 isopentenyl units) (EC 2.5.1.30), encoded by Desca_1547 or MetaCyc_GHXC_1610_MONOMER. KEGG R09247.
- H2O + S-Farnesyl protein ⇌ a peptide + Protein C-terminal S-farnesyl-L-cysteine in the intracellular. CAAX protease (EC 3.4.22.-, 3.4.24.84), encoded by Desca_1214. KEGG R09845.

Genes: Desca_2103, MetaCyc_GHXC_2178_MONOMER, MetaCyc_GHXC_2635_MONOMER, Desca_1505, MetaCyc_GHXC_1563_MONOMER, Desca_0181, MetaCyc_GHXC_202_MONOMER, Desca_0081, MetaCyc_GHXC_94_MONOMER, Desca_0182, MetaCyc_GHXC_203_MONOMER, Desca_1503, MetaCyc_GHXC_1561_MONOMER, Desca_2014, MetaCyc_GHXC_2089_MONOMER, Desca_2438, MetaCyc_GHXC_2524_MONOMER, Desca_2105, Desca_0946, Desca_1508, MetaCyc_GHXC_995_MONOMER, MetaCyc_GHXC_1566_MONOMER, Desca_1547, MetaCyc_GHXC_1610_MONOMER, Desca_1214

Subsystem: Terpenoid backbone biosynthesis